Cofactor and Prosthetic Group Biosynthesis, Queuosine biosynthesis in Pseudomonas putida KT2440
Subsystem of m9-EX_glc_e:7.44-controlContext_Model (extrevaro/e-merlin), a genome-scale metabolic model of Pseudomonas putida KT2440. It holds 9 reactions and 3 genes.
The model file names no subsystems; reactions are grouped by the subsystem or pathway that their identifiers have in BiGG, VMH, KEGG or MetaCyc, so a group may be only a fragment of its pathway.

reaction | equation | compartment | EC | gene rule | PMID
TRNA guanosine34 transglycosylase  trnahis | 7-aminomethyl-7-deazaguanine + TRNA(His) => Guanine + L Histidyl tRNA His preQ1 modified | cytosol | - | PP_0833 | -
S adenosylmethioninetRNA ribosyltransferase isomerase  trnahis | S-Adenosyl-L-methionine + L Histidyl tRNA His preQ1 modified => Adenine + 2 H+ + L-Methionine + L Histidyl tRNA His epoxyqueuosine34 | cytosol | - | PP_0832 | -
Epoxyqueuosine reductase  trnahis | H+ + Nicotinamide adenine dinucleotide - reduced + L Histidyl tRNA His epoxyqueuosine34 => H2O + Nicotinamide adenine dinucleotide + L Histidyl tRNA His queuosine34 | cytosol | - | PP_4900 | -
TRNA guanosine34 transglycosylase  trnatyr | 7-aminomethyl-7-deazaguanine + TRNA(Tyr) => Guanine + TRNA Tyr preQ1 modified | cytosol | - | PP_0833 | -
S adenosylmethioninetRNA ribosyltransferase isomerase  trnatyr | S-Adenosyl-L-methionine + TRNA Tyr preQ1 modified => Adenine + 2 H+ + L-Methionine + Trnatyr epoxyqueuosine34 | cytosol | - | PP_0832 | -
Epoxyqueuosine reductase  trnatyr | H+ + Nicotinamide adenine dinucleotide - reduced + Trnatyr epoxyqueuosine34 => H2O + Nicotinamide adenine dinucleotide + TRNA tyr queuosine34 | cytosol | - | PP_4900 | -
TRNA guanosine34 transglycosylase  trnaasp | 7-aminomethyl-7-deazaguanine + TRNA(Asp) => Guanine + TRNA Asp preQ1 modified | cytosol | - | PP_0833 | -
S adenosylmethioninetRNA ribosyltransferase isomerase  trnaasp | S-Adenosyl-L-methionine + TRNA Asp preQ1 modified => Adenine + 2 H+ + L-Methionine + Trnaasp epoxyqueuosine34 | cytosol | - | PP_0832 | -
Epoxyqueuosine reductase  trnaasp | H+ + Nicotinamide adenine dinucleotide - reduced + Trnaasp epoxyqueuosine34 => H2O + Nicotinamide adenine dinucleotide + TRNA asp queuosine34 | cytosol | - | PP_4900 | -